Cardiolipin Biosynthesis CL(12:0/a-13:0/17:0/a-25:0) (SMP0191740)

Organism: Homo sapiens
Category: Metabolite Pathway / Metabolic

Description:
Cardiolipin (CL) is an important component of the inner mitochondrial membrane where it constitutes about 20% of the total lipid composition. It is essential for the optimal function of numerous enzymes that are involved in mitochondrial energy metabolism (Wikipedia). Cardiolipin biosynthesis occurs mainly in the mitochondria, but there also exists an alternative synthesis route for CDP-diacylglycerol that takes place in the endoplasmic reticulum. This second route may supplement this pathway. All membrane-localized enzymes are coloured dark green in the image. First, dihydroxyacetone phosphate (or glycerone phosphate) from glycolysis is used by the cytosolic enzyme glycerol-3-phosphate dehydrogenase [NAD(+)] to synthesize sn-glycerol 3-phosphate. Second, the mitochondrial outer membrane enzyme glycerol-3-phosphate acyltransferase esterifies an acyl-group to the sn-1 position of sn-glycerol 3-phosphate to form 1-acyl-sn-glycerol 3-phosphate (lysophosphatidic acid or LPA). Third, the enzyme 1-acyl-sn-glycerol-3-phosphate acyltransferase converts LPA into phosphatidic acid (PA or 1,2-diacyl-sn-glycerol 3-phosphate) by esterifying an acyl-group to the sn-2 position of the glycerol backbone. PA is then transferred to the inner mitochondrial membrane to continue cardiolipin synthesis. Fourth, magnesium-dependent phosphatidate cytidylyltransferase catalyzes the conversion of PA into CDP-diacylglycerol. Fifth, CDP-diacylglycerol--glycerol-3-phosphate 3-phosphatidyltransferase synthesizes phosphatidylglycerophosphate (PGP). Sixth, phosphatidylglycerophosphatase and protein-tyrosine phosphatase dephosphorylates PGP to form phosphatidylglycerol (PG). Last, cardiolipin synthase catalyzes the synthesis of cardiolipin by transferring a phosphatidyl group from a second CDP-diacylglycerol to PG. It requires a divalent metal cation cofactor.

References:
PMID 16678169, PMID 21173190, PMID 22409430, PMID 18238778, PMID 16460752, PMID 24549054, PMID 7772607, PMID 14702039, PMID 17974005